Tryptophan metabolism in Gardnerella vaginalis
Subsystem of 2702.153 (emmamglass/Gardnerella_Pangenome), a genome-scale metabolic model of Gardnerella vaginalis. It holds 3 reactions and 3 genes.
The model file names no subsystems; reactions are grouped by the subsystem or pathway that their identifiers have in BiGG, VMH, KEGG or MetaCyc, so a group may be only a fragment of its pathway.
The model names genes by KEGG entries, such as lagg:B0E33_10030. These are probably homologs, not this organism's own genes.

- Indole-3-acetamide + H2O -> Indoleacetate + NH3 in the cytosol. Indole Acetamide Hydrolase (EC 3.5.1.4), encoded by lagg:B0E33_10030.
- o-Aminomuconate + H2O -> 4-Oxalocrotonate + NH3 in the cytosol. 2-Aminomuconate Aminohydrolase (EC 3.5.99.5), encoded by sufl:FIL70_14010.
- Serotonin + Acetyl-CoA -> N-Acetylserotonin + CoA + H+ in the cytosol. Acetyl-CoA:aralkylamine N-acetyltransferase (EC 2.3.1.87), encoded by sff:FOB90_08355.

Genes: lagg:B0E33_10030, sufl:FIL70_14010, sff:FOB90_08355